Metabolism of xenobiotics by cytochrome P450 in an organism or community that the file does not name
Subsystem of rk_C_griseus (natJimenez/eukaryo_methods), a genome-scale metabolic model of an organism or community that the file does not name. It holds 80 reactions and 96 genes.
The model file names no subsystems; reactions are grouped by the subsystem or pathway that their identifiers have in BiGG, VMH, KEGG or MetaCyc, so a group may be only a fragment of its pathway.

- NADPH + Oxygen + H+ + Naphthalene -> H2O + NADP+ + (1R,2S)-Naphthalene 1,2-oxide in the system. naphthalene, NADPH:oxygen oxidoreductase (RH-hydroxylating or -epoxidizing) (EC 1.14.14.1, 1.14.14.-), encoded by EGW04815.1 or EGW02098.1 or EGV99122.1 or EGW14145.1 or EGW13565.1 or EGW14144.1 or EGW12818.1 or EGW06422.1 or EGW03894.1 or EGW12122.1 or EGV94946.1 or EGW02097.1 or EGW06424.1 or EGW13195.1 or EGW03088.1 or EGV96296.1 or EGV93386.1 or EGW06426.1 or EGV95893.1 or EGW12817.1 or EGW12120.1 or EGW06420.1 or EGW15275.1 or EGW04178.1. Included by getKEGGModelForOrganism (using HMMs)
- Glutathione + (1R,2S)-Naphthalene 1,2-oxide -> (1R)-Hydroxy-(2R)-glutathionyl-1,2-dihydronaphthalene in the system. (1R)-hydroxy-(2R)-glutathionyl-1,2-dihydronaphthalene glutathione-lyase (epoxide-forming) (EC 2.5.1.18), encoded by EGV91940.1 or EGW07644.1 or EGW12153.1 or EGW12154.1 or EGW07643.1 or EGW06601.1 or EGW12155.1 or EGW15146.1 or EGV93987.1 or EGV93988.1 or EGW12369.1 or EGW12370.1 or EGW12782.1. Included by getKEGGModelForOrganism (using HMMs)
- H2O + (1R,2S)-Naphthalene 1,2-oxide -> 1,2-Dihydronaphthalene-1,2-diol in the system. (1R,2S)-naphthalene 1,2-oxide hydrolase (EC 3.3.2.9), encoded by EGW07603.1 or EGW07604.1. Included by getKEGGModelForOrganism (using HMMs)
- NADP+ + 1,2-Dihydronaphthalene-1,2-diol -> NADPH + H+ + Naphthalene-1,2-diol in the system. 1,2-Dihydronaphthalene-1,2-diol dehydrogenase (EC 1.3.1.20), encoded by EGV95094.1 or EGV95095.1 or EGV95093.1 or EGW03981.1. Included by getKEGGModelForOrganism (using HMMs)
- (1R,2S)-Naphthalene 1,2-oxide -> 1-Naphthol in the system. MNXR110722, no gene assigned. Included by getKEGGModelForOrganism (using HMMs). Spontaneous reaction
- (1R,2S)-Naphthalene 1,2-oxide -> 2-Naphthol in the system. MNXR110724, no gene assigned. Included by getKEGGModelForOrganism (using HMMs). Spontaneous reaction
- NADPH + Oxygen + H+ + Naphthalene -> H2O + NADP+ + (1S,2R)-Naphthalene 1,2-oxide in the system. Naphthalene, NADPH:oxygen oxidoreductase (RH-hydroxylating or -epoxidizing) (EC 1.14.14.1, 1.14.14.-), encoded by EGW04815.1 or EGW02098.1 or EGV99122.1 or EGW14145.1 or EGW13565.1 or EGW14144.1 or EGW12818.1 or EGW06422.1 or EGW03894.1 or EGW12122.1 or EGV94946.1 or EGW02097.1 or EGW06424.1 or EGW13195.1 or EGW03088.1 or EGV96296.1 or EGV93386.1 or EGW06426.1 or EGV95893.1 or EGW12817.1 or EGW12120.1 or EGW06420.1 or EGW15275.1 or EGW04178.1. Included by getKEGGModelForOrganism (using HMMs)
- Glutathione + (1S,2R)-Naphthalene 1,2-oxide -> (1R)-Glutathionyl-(2R)-hydroxy-1,2-dihydronaphthalene in the system. (1R)-glutathionyl-(2R)-hydroxy-1,2-dihydronaphthalene glutathione-lyase (epoxide-forming) (EC 2.5.1.18), encoded by EGV91940.1 or EGW07644.1 or EGW12153.1 or EGW12154.1 or EGW07643.1 or EGW06601.1 or EGW12155.1 or EGW15146.1 or EGV93987.1 or EGV93988.1 or EGW12369.1 or EGW12370.1 or EGW12782.1. Included by getKEGGModelForOrganism (using HMMs)
- Glutathione + (1S,2R)-Naphthalene 1,2-oxide -> (1S)-Hydroxy-(2S)-glutathionyl-1,2-dihydronaphthalene in the system. (1S)-hydroxy-(2S)-glutathionyl-1,2-dihydronaphthalene glutathione-lyase (epoxide-forming) (EC 2.5.1.18), encoded by EGV91940.1 or EGW07644.1 or EGW12153.1 or EGW12154.1 or EGW07643.1 or EGW06601.1 or EGW12155.1 or EGW15146.1 or EGV93987.1 or EGV93988.1 or EGW12369.1 or EGW12370.1 or EGW12782.1. Included by getKEGGModelForOrganism (using HMMs)
- H2O + (1S,2R)-Naphthalene 1,2-oxide -> 1,2-Dihydronaphthalene-1,2-diol in the system. (1S,2R)-naphthalene 1,2-oxide hydrolase (EC 3.3.2.9), encoded by EGW07603.1 or EGW07604.1. Included by getKEGGModelForOrganism (using HMMs)
- (1S,2R)-Naphthalene 1,2-oxide -> 1-Naphthol in the system. MNXR110723, no gene assigned. Included by getKEGGModelForOrganism (using HMMs). Spontaneous reaction
- (1S,2R)-Naphthalene 1,2-oxide -> 2-Naphthol in the system. MNXR110725, no gene assigned. Included by getKEGGModelForOrganism (using HMMs). Spontaneous reaction
- NADPH + Oxygen + H+ + 1-Nitronaphthalene -> H2O + NADP+ + 1-Nitronaphthalene-7,8-oxide in the system. 1-nitronaphthalene, NADPH:oxygen oxidoreductase (RH-hydroxylating or -epoxidizing) (EC 1.14.14.1, 1.14.14.-), encoded by EGW04815.1 or EGW02098.1 or EGW13565.1 or EGW02097.1 or EGV95893.1 or EGW04178.1. Included by getKEGGModelForOrganism (using HMMs)
- Glutathione + 1-Nitronaphthalene-7,8-oxide -> 1-Nitro-7-hydroxy-8-glutathionyl-7,8-dihydronaphthalene in the system. 1-nitro-7-hydroxy-8-glutathionyl-7,8-dihydronaphthalene glutathione-lyase (epoxide-forming) (EC 2.5.1.18), encoded by EGV91940.1 or EGW07644.1 or EGW12153.1 or EGW12154.1 or EGW07643.1 or EGW06601.1 or EGW12155.1 or EGW15146.1 or EGV93987.1 or EGV93988.1 or EGW12369.1 or EGW12370.1 or EGW12782.1. Included by getKEGGModelForOrganism (using HMMs)
- Glutathione + 1-Nitronaphthalene-7,8-oxide -> 1-Nitro-7-glutathionyl-8-hydroxy-7,8-dihydronaphthalene in the system. 1-nitro-7-glutathionyl-8-hydroxy-7,8-dihydronaphthalene glutathione-lyase (epoxide-forming) (EC 2.5.1.18), encoded by EGV91940.1 or EGW07644.1 or EGW12153.1 or EGW12154.1 or EGW07643.1 or EGW06601.1 or EGW12155.1 or EGW15146.1 or EGV93987.1 or EGV93988.1 or EGW12369.1 or EGW12370.1 or EGW12782.1. Included by getKEGGModelForOrganism (using HMMs)
- NADPH + Oxygen + H+ + 1-Nitronaphthalene -> H2O + NADP+ + 1-Nitronaphthalene-5,6-oxide in the system. 1-nitronaphthalene, NADPH:oxygen oxidoreductase (RH-hydroxylating or -epoxidizing) (EC 1.14.14.1, 1.14.14.-), encoded by EGW04815.1 or EGW02098.1 or EGW13565.1 or EGW02097.1 or EGV95893.1 or EGW04178.1. Included by getKEGGModelForOrganism (using HMMs)
- Glutathione + 1-Nitronaphthalene-5,6-oxide -> 1-Nitro-5-hydroxy-6-glutathionyl-5,6-dihydronaphthalene in the system. 1-nitro-5-hydroxy-6-glutathionyl-5,6-dihydronaphthalene glutathione-lyase (epoxide-forming) (EC 2.5.1.18), encoded by EGV91940.1 or EGW07644.1 or EGW12153.1 or EGW12154.1 or EGW07643.1 or EGW06601.1 or EGW12155.1 or EGW15146.1 or EGV93987.1 or EGV93988.1 or EGW12369.1 or EGW12370.1 or EGW12782.1. Included by getKEGGModelForOrganism (using HMMs)
- Glutathione + 1-Nitronaphthalene-5,6-oxide -> 1-Nitro-5-glutathionyl-6-hydroxy-5,6-dihydronaphthalene in the system. 1-nitro-5-glutathionyl-6-hydroxy-5,6-dihydronaphthalene glutathione-lyase (epoxide-forming) (EC 2.5.1.18), encoded by EGV91940.1 or EGW07644.1 or EGW12153.1 or EGW12154.1 or EGW07643.1 or EGW06601.1 or EGW12155.1 or EGW15146.1 or EGV93987.1 or EGV93988.1 or EGW12369.1 or EGW12370.1 or EGW12782.1. Included by getKEGGModelForOrganism (using HMMs)
- H2O + 1-Nitronaphthalene-5,6-oxide -> 1-Nitro-5,6-dihydroxy-dihydronaphthalene in the system. 1-nitronaphthalene-5,6-oxide hydrolase (EC 3.3.2.9), encoded by EGW07603.1 or EGW07604.1. Included by getKEGGModelForOrganism (using HMMs)
- NADPH + Oxygen + H+ + Bromobenzene -> H2O + NADP+ + Bromobenzene-3,4-oxide in the system. bromobenzene, NADPH:oxygen oxidoreductase (RH-hydroxylating or -epoxidizing) (EC 1.14.14.-), encoded by EGW04815.1 or EGW13565.1 or EGV95893.1 or EGW04178.1. Included by getKEGGModelForOrganism (using HMMs)
- Glutathione + Bromobenzene-3,4-oxide -> 3,4-Dihydro-3-hydroxy-4-S-glutathionyl bromobenzene in the system. 3,4-dihydro-3-hydroxy-4-S-glutathionyl bromobenzene glutathione-lyase (epoxide-forming) (EC 2.5.1.18), encoded by EGV91940.1 or EGW07644.1 or EGW12153.1 or EGW12154.1 or EGW07643.1 or EGW06601.1 or EGW12155.1 or EGW15146.1 or EGV93987.1 or EGV93988.1 or EGW12369.1 or EGW12370.1 or EGW12782.1. Included by getKEGGModelForOrganism (using HMMs)
- H2O + Bromobenzene-3,4-oxide -> Bromobenzene-3,4-dihydrodiol in the system. bromobenzene-3,4-oxide hydrolase (EC 3.3.2.9), encoded by EGW07603.1 or EGW07604.1. Included by getKEGGModelForOrganism (using HMMs)
- NADPH + Oxygen + H+ + Bromobenzene -> H2O + NADP+ + Bromobenzene-2,3-oxide in the system. bromobenzene, NADPH:oxygen oxidoreductase (RH-hydroxylating or -epoxidizing) (EC 1.14.14.-), encoded by EGW04815.1 or EGW13565.1 or EGV95893.1 or EGW04178.1. Included by getKEGGModelForOrganism (using HMMs)
- Glutathione + Bromobenzene-2,3-oxide -> 2,3-Dihydro-2-S-glutathionyl-3-hydroxy bromobenzene in the system. 2,3-dihydro-2-S-glutathionyl-3-hydroxy bromobenzene glutathione-lyase (epoxide-forming) (EC 2.5.1.18), encoded by EGV91940.1 or EGW07644.1 or EGW12153.1 or EGW12154.1 or EGW07643.1 or EGW06601.1 or EGW12155.1 or EGW15146.1 or EGV93987.1 or EGV93988.1 or EGW12369.1 or EGW12370.1 or EGW12782.1. Included by getKEGGModelForOrganism (using HMMs)
- H2O + Bromobenzene-2,3-oxide -> Bromobenzene-2,3-dihydrodiol in the system. bromobenzene-2,3-oxide hydrolase (EC 3.3.2.9), encoded by EGW07603.1 or EGW07604.1. Included by getKEGGModelForOrganism (using HMMs)
- NADPH + Oxygen + H+ + 4-Bromophenol -> H2O + NADP+ + 4-Bromophenol-2,3-epoxide in the system. 4-bromophenol, NADPH:oxygen oxidoreductase (RH-hydroxylating or -epoxidizing) (EC 1.14.14.-), encoded by EGW04815.1 or EGW13565.1 or EGV95893.1 or EGW04178.1. Included by getKEGGModelForOrganism (using HMMs)
- NADPH + Oxygen + H+ + Benzo[a]pyrene -> H2O + NADP+ + Benzo[a]pyrene-9,10-oxide in the system. Benzpyrene, NADPH:oxygen oxidoreductase (RH-hydroxylating or -epoxidizing) (EC 1.14.14.1, 1.14.14.-), encoded by EGW04815.1 or EGW02098.1 or EGV99122.1 or EGV97335.1 or EGV95174.1 or EGV95175.1 or EGW04814.1 or EGW03894.1 or EGV95894.1 or EGV93515.1 or EGW12472.1 or EGV95895.1 or EGV96296.1 or EGV93386.1 or EGV95893.1 or EGW12186.1 or EGW12471.1 or EGV97337.1. Included by getKEGGModelForOrganism (using HMMs)
- NADPH + Oxygen + H+ + Benzo[a]pyrene -> H2O + NADP+ + Benzo[a]pyrene-7,8-oxide in the system. Benzpyrene,NADPH:oxygen oxidoreductase (RH-hydroxylating or -epoxidizing) (EC 1.14.14.1, 1.14.14.-), encoded by EGW04815.1 or EGW02098.1 or EGV99122.1 or EGV97335.1 or EGV95174.1 or EGV95175.1 or EGW04814.1 or EGW03894.1 or EGV95894.1 or EGV93515.1 or EGW12472.1 or EGV95895.1 or EGV96296.1 or EGV93386.1 or EGV95893.1 or EGW12186.1 or EGW12471.1 or EGV97337.1. Included by getKEGGModelForOrganism (using HMMs)
- H2O + Benzo[a]pyrene-7,8-oxide -> Benzo[a]pyrene-7,8-dihydrodiol in the system. benzo[a]pyrene-7,8-oxide hydrolase (EC 3.3.2.9), encoded by EGW07603.1 or EGW07604.1. Included by getKEGGModelForOrganism (using HMMs)
- Glutathione + Benzo[a]pyrene-7,8-dihydrodiol -> H2O + 7,8-Dihydro-7-hydroxy-8-S-glutathionyl-benzo[a]pyrene in the system. 7,8-dihydro-7-hydroxy-8-S-glutathionyl-benzo[a]pyrene hydrolase (EC 2.5.1.18), encoded by EGV91940.1 or EGW07644.1 or EGW12153.1 or EGW12154.1 or EGW07643.1 or EGW06601.1 or EGW12155.1 or EGW15146.1 or EGV93987.1 or EGV93988.1 or EGW12369.1 or EGW12370.1 or EGW12782.1. Included by getKEGGModelForOrganism (using HMMs)
- NADPH + Oxygen + H+ + Benzo[a]pyrene-7,8-dihydrodiol -> H2O + NADP+ + Benzo[a]pyrene-7,8-dihydrodiol-9,10-oxide in the system. benzo[a]pyrene-7,8-diol, NADPH:oxygen oxidoreductase (RH-hydroxylating or -epoxidizing) (EC 1.14.14.1, 1.14.14.-), encoded by EGW04815.1 or EGW02098.1 or EGV99122.1 or EGV97335.1 or EGV95174.1 or EGV95175.1 or EGW04814.1 or EGW03894.1 or EGV95894.1 or EGV93515.1 or EGW12472.1 or EGV95895.1 or EGV96296.1 or EGV93386.1 or EGV95893.1 or EGW12186.1 or EGW12471.1 or EGV97337.1. Included by getKEGGModelForOrganism (using HMMs)
- NADPH + Oxygen + H+ + Benzo[a]pyrene -> H2O + NADP+ + Benzo[a]pyrene-4,5-oxide in the system. benzpyrene,NADPH:oxygen oxidoreductase (RH-hydroxylating or -epoxidizing) (EC 1.14.14.1, 1.14.14.-), encoded by EGW04815.1 or EGW02098.1 or EGV99122.1 or EGV97335.1 or EGV95174.1 or EGV95175.1 or EGW04814.1 or EGW03894.1 or EGV95894.1 or EGV93515.1 or EGW12472.1 or EGV95895.1 or EGV96296.1 or EGV93386.1 or EGV95893.1 or EGW12186.1 or EGW12471.1 or EGV97337.1. Included by getKEGGModelForOrganism (using HMMs)
- Glutathione + Benzo[a]pyrene-4,5-oxide -> 4,5-Dihydro-4-hydroxy-5-S-glutathionyl-benzo[a]pyrene in the system. 4,5-dihydro-4-hydroxy-5-S-glutathionyl-benzo[a]pyrene glutathione-lyase (epoxide-forming) (EC 2.5.1.18), encoded by EGV91940.1 or EGW07644.1 or EGW12153.1 or EGW12154.1 or EGW07643.1 or EGW06601.1 or EGW12155.1 or EGW15146.1 or EGV93987.1 or EGV93988.1 or EGW12369.1 or EGW12370.1 or EGW12782.1. Included by getKEGGModelForOrganism (using HMMs)
- NADPH + Oxygen + H+ + 9-Hydroxybenzo[a]pyrene -> H2O + NADP+ + 9-Hydroxybenzo[a]pyrene-4,5-oxide in the system. 9-hydroxybenzo[a]pyrene, NADPH:oxygen oxidoreductase (RH-hydroxylating or -epoxidizing) (EC 1.14.14.1, 1.14.14.-), encoded by EGW04815.1 or EGW02098.1 or EGV99122.1 or EGV97335.1 or EGV95174.1 or EGV95175.1 or EGW04814.1 or EGW03894.1 or EGV95894.1 or EGV93515.1 or EGW12472.1 or EGV95895.1 or EGV96296.1 or EGV93386.1 or EGV95893.1 or EGW12186.1 or EGW12471.1 or EGV97337.1. Included by getKEGGModelForOrganism (using HMMs)
- NADPH + Oxygen + H+ + 1,1-Dichloroethylene -> H2O + NADP+ + 2,2-Dichloroacetaldehyde in the system. 1,1-dichloroethylene, NADPH:oxygen oxidoreductase (RH-hydroxylating or -epoxidizing) (EC 1.14.14.-), encoded by EGW04815.1 or EGW13565.1 or EGV95893.1 or EGW04178.1. Included by getKEGGModelForOrganism (using HMMs)
- Glutathione + 2,2-Dichloroacetaldehyde -> S-(2,2-Dichloro-1-hydroxy)ethyl glutathione in the system. S-(2,2-dichloro-1-hydroxy)ethyl-glutathione 2,2-dichloroacetaldehyde-lyase (glutathione-forming) (EC 2.5.1.18), encoded by EGV91940.1 or EGW07644.1 or EGW12153.1 or EGW12154.1 or EGW07643.1 or EGW06601.1 or EGW12155.1 or EGW15146.1 or EGV93987.1 or EGV93988.1 or EGW12369.1 or EGW12370.1 or EGW12782.1. Included by getKEGGModelForOrganism (using HMMs)
- NADPH + Oxygen + H+ + 1,1-Dichloroethylene -> H2O + NADP+ + 1,1-Dichloroethylene epoxide in the system. 1,1-dichloroethylene, NADPH:oxygen oxidoreductase (RH-hydroxylating or -epoxidizing) (EC 1.14.14.-), encoded by EGW04815.1 or EGW13565.1 or EGV95893.1 or EGW04178.1. Included by getKEGGModelForOrganism (using HMMs)
- Glutathione + 1,1-Dichloroethylene epoxide -> Hydrochloric acid + 2-(S-Glutathionyl)acetyl chloride in the system. 1,1-dichloroethylene-epoxide:glutathione S-(chloroepoxyethyl)transferase [2-(S-glutathionyl)acetyl-chloride-forming] (EC 2.5.1.18), encoded by EGV91940.1 or EGW07644.1 or EGW12153.1 or EGW12154.1 or EGW07643.1 or EGW06601.1 or EGW12155.1 or EGW15146.1 or EGV93987.1 or EGV93988.1 or EGW12369.1 or EGW12370.1 or EGW12782.1. Included by getKEGGModelForOrganism (using HMMs)
- Glutathione + 2-(S-Glutathionyl)acetyl chloride -> Hydrochloric acid + 2-(S-Glutathionyl)acetyl glutathione in the system. 2-(S-glutathionyl)acetyl-chloride:glutathione 2-(S-glutathionyl)acetyltransferase (EC 2.5.1.18), encoded by EGV91940.1 or EGW07644.1 or EGW12153.1 or EGW12154.1 or EGW07643.1 or EGW06601.1 or EGW12155.1 or EGW15146.1 or EGV93987.1 or EGV93988.1 or EGW12369.1 or EGW12370.1 or EGW12782.1. Included by getKEGGModelForOrganism (using HMMs)
- NADPH + Oxygen + H+ + 1,1-Dichloroethylene -> H2O + NADP+ + Chloroacetyl chloride in the system. 1,1-dichloroethylene, NADPH:oxygen oxidoreductase (RH-hydroxylating or -epoxidizing) (EC 1.14.14.-), encoded by EGW04815.1 or EGW13565.1 or EGV95893.1 or EGW04178.1. Included by getKEGGModelForOrganism (using HMMs)
- Glutathione + Chloroacetyl chloride -> Hydrochloric acid + S-(2-Chloroacetyl)glutathione in the system. chloroacetyl-chloride:glutathione S-chloroacetyltransferase (EC 2.5.1.18), encoded by EGV91940.1 or EGW07644.1 or EGW12153.1 or EGW12154.1 or EGW07643.1 or EGW06601.1 or EGW12155.1 or EGW15146.1 or EGV93987.1 or EGV93988.1 or EGW12369.1 or EGW12370.1 or EGW12782.1. Included by getKEGGModelForOrganism (using HMMs)
- NADPH + Oxygen + H+ + Trichloroethene -> H2O + NADP+ + TCE epoxide in the system. trichloroethene, NADPH:oxygen oxidoreductase (RH-hydroxylating or -epoxidizing) (EC 1.14.13.25, 1.14.14.1, 1.14.14.-), encoded by EGW04815.1 or EGW02098.1 or EGW13565.1 or EGW02097.1 or EGV95893.1 or EGW04178.1. Included by getKEGGModelForOrganism (using HMMs)
- NADPH + Oxygen + H+ + Trichloroethene <-> H2O + NADP+ + Chloral in the system. trichloroethene, NADPH:oxygen oxidoreductase (RH-hydroxylating or -epoxidizing) (EC 1.14.14.1, 1.14.14.-), encoded by EGW04815.1 or EGW02098.1 or EGW13565.1 or EGW02097.1 or EGV95893.1 or EGW04178.1. Included by getKEGGModelForOrganism (using HMMs)
- Glutathione + Trichloroethene -> Hydrochloric acid + S-(1,2-Dichlorovinyl)glutathione in the system. trichloroethene:glutathione S-(1,2-dichlorovinyl)transferase (EC 2.5.1.18), encoded by EGV91940.1 or EGW07644.1 or EGW12153.1 or EGW12154.1 or EGW07643.1 or EGW06601.1 or EGW12155.1 or EGW15146.1 or EGV93987.1 or EGV93988.1 or EGW12369.1 or EGW12370.1 or EGW12782.1. Included by getKEGGModelForOrganism (using HMMs)
- NAD+ + Chloral hydrate -> NADH + H+ + Trichloroacetate in the system. Chloral:NAD(P)+ oxidoreductase (EC 1.2.1.5), encoded by EGW12364.1 or EGW01285.1 or EGW01286.1. Included by getKEGGModelForOrganism (using HMMs)
- NADH + H+ + Chloral hydrate -> H2O + NAD+ + Trichloroethanol in the system. trichloroethanol:NAD+ oxidoreductase (EC 1.1.1.1), encoded by EGW03289.1 or EGW12439.1 or EGW15111.1 or EGW14413.1 or EGW15117.1 or EGW03288.1. Included by getKEGGModelForOrganism (using HMMs)
- UDP-glucuronate + Trichloroethanol <-> UDP + Trichloroethanol glucuronide in the system. UDP-glucuronate beta-D-glucuronosyltransferase (EC 2.4.1.17), encoded by EGW12012.1 or EGW05451.1 or EGW13602.1 or EGW00191.1 or EGW12011.1 or EGW05452.1 or EGW05453.1 or EGW12010.1 or EGW06540.1 or EGV91482.1. Included by getKEGGModelForOrganism (using HMMs)
- 2 NADPH + 2 Oxygen + 2 H+ + Trichloroethanol -> 3 H2O + 2 NADP+ + Trichloroacetate in the system. trichloroethanol, NADPH:oxygen oxidoreductase (RH-hydroxylating or -epoxidizing) (EC 1.14.14.-), encoded by EGW04815.1 or EGW13565.1 or EGV95893.1 or EGW04178.1. Included by getKEGGModelForOrganism (using HMMs)
- NADPH + Oxygen + H+ + 1,2-Dibromoethane -> H2O + NADP+ + Hydrobromic acid + 2-Bromoacetaldehyde in the system. 1,2-dibromoethane,NADPH:oxygen oxidoreductase (RH-hydroxylating or -epoxidizing) (EC 1.14.14.-), encoded by EGW04815.1 or EGW13565.1 or EGV95893.1 or EGW04178.1. Included by getKEGGModelForOrganism (using HMMs)
- Glutathione + 2-Bromoacetaldehyde -> Hydrobromic acid + S-(Formylmethyl)glutathione in the system. 2-bromoacetaldehyde:glutathione S-(formylmethyl)transferase (EC 2.5.1.18), encoded by EGV91940.1 or EGW07644.1 or EGW12153.1 or EGW12154.1 or EGW07643.1 or EGW06601.1 or EGW12155.1 or EGW15146.1 or EGV93987.1 or EGV93988.1 or EGW12369.1 or EGW12370.1 or EGW12782.1. Included by getKEGGModelForOrganism (using HMMs)
- Glutathione + H+ + 1,2-Dibromoethane -> 2 Hydrobromic acid + Glutathione episulfonium ion in the system. 1,2-dibromoethane:glutathione ethylenetransferase (episulfonium-forming) (EC 2.5.1.18), encoded by EGV91940.1 or EGW07644.1 or EGW12153.1 or EGW12154.1 or EGW07643.1 or EGW06601.1 or EGW12155.1 or EGW15146.1 or EGV93987.1 or EGV93988.1 or EGW12369.1 or EGW12370.1 or EGW12782.1. Included by getKEGGModelForOrganism (using HMMs)
- NADPH + Oxygen + H+ + Aflatoxin B1 -> H2O + NADP+ + Aflatoxin Q1 in the system. MNXR112828 (EC 1.14.14.1, 1.14.14.-), encoded by EGV99122.1 or EGV96296.1 or EGV93386.1. Included by getKEGGModelForOrganism (using HMMs)
- NADPH + Oxygen + H+ + Aflatoxin B1 -> H2O + NADP+ + Aflatoxin M1 in the system. MNXR112829 (EC 1.14.14.1), encoded by EGW02098.1 or EGW02097.1. Included by getKEGGModelForOrganism (using HMMs)
- NADPH + Oxygen + H+ + Aflatoxin M1 -> H2O + NADP+ + Aflatoxin-M1-8,9-epoxide in the system. MNXR112830 (EC 1.14.14.1), encoded by EGW04815.1 or EGW14145.1 or EGW12818.1 or EGW06424.1 or EGW06426.1 or EGW12817.1 or EGW06420.1. Included by getKEGGModelForOrganism (using HMMs)
- NADPH + Oxygen + H+ + Aflatoxin B1 -> H2O + NADP+ + Aflatoxin B1-endo-8,9-epoxide in the system. MNXR112831 (EC 1.14.14.1), encoded by EGW02098.1 or EGW02097.1. Included by getKEGGModelForOrganism (using HMMs)
- NADPH + Oxygen + H+ + Aflatoxin B1 -> H2O + NADP+ + Aflatoxin B1-exo-8,9-epoxide in the system. MNXR102286 (EC 1.14.14.1, 1.14.14.-), encoded by EGW04815.1 or EGW02098.1 or EGV99122.1 or EGW14145.1 or EGW12818.1 or EGW02097.1 or EGW06424.1 or EGV96296.1 or EGV93386.1 or EGW06426.1 or EGW12817.1 or EGW06420.1. Included by getKEGGModelForOrganism (using HMMs)
- Glutathione + Aflatoxin B1-exo-8,9-epoxide -> Aflatoxin B1exo-8,9-epoxide-GSH in the system. glutathione-S-transferase (EC 2.5.1.18), encoded by EGV91940.1 or EGW07644.1 or EGW12153.1 or EGW12154.1 or EGW07643.1 or EGW06601.1 or EGW12155.1 or EGW15146.1 or EGV93987.1 or EGV93988.1 or EGW12369.1 or EGW12370.1 or EGW12782.1. Included by getKEGGModelForOrganism (using HMMs)
- H2O + Aflatoxin B1-exo-8,9-epoxide -> Aflatoxin B1 diol in the system. epoxide hydrolase (EC 3.3.2.9), encoded by EGW07603.1 or EGW07604.1. Included by getKEGGModelForOrganism (using HMMs)
- Aflatoxin B1 dialdehyde -> 1,2,3,4-Tetrahydro-alpha,7-dihydroxy-beta-(hydroxymethyl)-9-methoxy-3,4-dioxocyclopenta[c][1]benzopyran-6-propanal in the system. MNXR112836, encoded by EGV96840.1 or EGV96839.1. Included by getKEGGModelForOrganism (using HMMs)
- 1,2,3,4-Tetrahydro-alpha,7-dihydroxy-beta-(hydroxymethyl)-9-methoxy-3,4-dioxocyclopenta[c][1]benzopyran-6-propanal -> 6-[2,3-Dihydroxy-1-(hydroxymethyl)propyl]-1,2-dihydro-7-hydroxy-9-methoxy-cyclopenta[c][1]benzopyran-3,4-dione in the system. MNXR112838, encoded by EGV96840.1 or EGV96839.1. Included by getKEGGModelForOrganism (using HMMs)
- Aflatoxin B1 dialdehyde -> alpha-(1,2-Dihydroxyethyl)-1,2,3,4-tetrahydro-7-hydroxy-9-methoxy-3,4-dioxocyclopenta[c][1]benzopyran-6-acetaldehyde in the system. MNXR112837, encoded by EGV96840.1 or EGV96839.1. Included by getKEGGModelForOrganism (using HMMs)
- alpha-(1,2-Dihydroxyethyl)-1,2,3,4-tetrahydro-7-hydroxy-9-methoxy-3,4-dioxocyclopenta[c][1]benzopyran-6-acetaldehyde -> 6-[2,3-Dihydroxy-1-(hydroxymethyl)propyl]-1,2-dihydro-7-hydroxy-9-methoxy-cyclopenta[c][1]benzopyran-3,4-dione in the system. MNXR112839, encoded by EGV96840.1 or EGV96839.1. Included by getKEGGModelForOrganism (using HMMs)
- NADPH + Oxygen + H+ + 7,12-Dimethylbenz[a]anthracene -> H2O + NADP+ + 1a,11b-Dihydro-4,9-dimethylbenz[a]anthra[3,4-b]oxirene in the system. MNXR104052 (EC 1.14.14.1), encoded by EGV93515.1. Included by getKEGGModelForOrganism (using HMMs)
- H2O + 1a,11b-Dihydro-4,9-dimethylbenz[a]anthra[3,4-b]oxirene -> trans-3,4-Dihydro-3,4-dihydroxy-7,12-dimethylbenz[a]anthracene in the system. microsomal epoxide hydrolase (EC 3.3.2.9), encoded by EGW07603.1 or EGW07604.1. Included by getKEGGModelForOrganism (using HMMs)
- NADPH + Oxygen + H+ + trans-3,4-Dihydro-3,4-dihydroxy-7,12-dimethylbenz[a]anthracene -> H2O + NADP+ + (1aalpha,2beta,3alpha,11calpha)-1a,2,3,11c-Tetrahydro-6,11-dimethylbenzo[6,7]phenanthro[3,4-b]oxirene-2,3-diol in the system. MNXR104054 (EC 1.14.14.1), encoded by EGW02098.1 or EGV93515.1. Included by getKEGGModelForOrganism (using HMMs)
- NADPH + H+ + 4-(N-Nitrosomethylamino)-1-(3-pyridyl)-1-butanone -> NADP+ + 4-(Methylnitrosamino)-1-(3-pyridyl)-1-butanol in the system. carbonyl reductase (EC 1.1.1.146, 1.1.1.184, 1.3.1.20), encoded by EGV95094.1 or EGV95095.1 or EGV95093.1 or EGW06281.1 or EGW06280.1 or EGW06279.1 or EGW12588.1 or EGW00847.1 or EGW00848.1 or EGW00852.1 or EGW12318.1 or EGW00850.1 or EGW00854.1 or EGW00851.1 or EGW02622.1. Included by getKEGGModelForOrganism (using HMMs)
- NADPH + Oxygen + H+ + 4-(Methylnitrosamino)-1-(3-pyridyl)-1-butanol -> H2O + NADP+ + 1-(Methylnitrosoamino)-4-(3-pyridinyl)-1,4-butanediol in the system. MNXR112848 (EC 1.14.14.1, 1.14.14.-), encoded by EGW04815.1 or EGW14145.1 or EGW12818.1 or EGW06424.1 or EGW06426.1 or EGW12817.1 or EGW06420.1. Included by getKEGGModelForOrganism (using HMMs)
- 1-(Methylnitrosoamino)-4-(3-pyridinyl)-1,4-butanediol -> N-Nitrosomethanamine + 5-(3-Pyridyl)-2-hydroxytetrahydrofuran in the system. MNXR112858, no gene assigned. Included by getKEGGModelForOrganism (using HMMs). Spontaneous reaction
- NADPH + Oxygen + H+ + 4-(Methylnitrosamino)-1-(3-pyridyl)-1-butanol -> H2O + NADP+ + alpha-[3-[(Hydroxymethyl)nitrosoamino]propyl]-3-pyridinemethanol in the system. MNXR112849 (EC 1.14.14.1, 1.14.14.-), encoded by EGW04815.1 or EGW14145.1 or EGW12818.1 or EGW06424.1 or EGW06426.1 or EGW12817.1 or EGW06420.1. Included by getKEGGModelForOrganism (using HMMs)
- alpha-[3-[(Hydroxymethyl)nitrosoamino]propyl]-3-pyridinemethanol -> Formaldehyde + alpha-[3-(Nitrosoamino)propyl]-3-pyridinemethanol in the system. MNXR112856, no gene assigned. Included by getKEGGModelForOrganism (using HMMs). Spontaneous reaction
- UDP-glucuronate + 4-(Methylnitrosamino)-1-(3-pyridyl)-1-butanol -> UDP + 4-(Methylnitrosamino)-1-(3-pyridyl)-1-butanol glucuronide in the system. MNXR112850 (EC 2.4.1.17), encoded by EGW12012.1 or EGW05451.1 or EGW13602.1 or EGW00191.1 or EGW12011.1 or EGW05452.1 or EGW05453.1 or EGW12010.1 or EGW06540.1 or EGV91482.1. Included by getKEGGModelForOrganism (using HMMs)
- UDP-glucuronate + 4-(Methylnitrosamino)-1-(3-pyridyl)-1-butanol -> UDP + NNAL-N-glucuronide in the system. MNXR112851 (EC 2.4.1.17), encoded by EGW12012.1 or EGW05451.1 or EGW13602.1 or EGW00191.1 or EGW12011.1 or EGW05452.1 or EGW05453.1 or EGW12010.1 or EGW06540.1 or EGV91482.1. Included by getKEGGModelForOrganism (using HMMs)
- NADPH + Oxygen + H+ + 4-(N-Nitrosomethylamino)-1-(3-pyridyl)-1-butanone -> H2O + NADP+ + 4-[(Hydroxymethyl)nitrosoamino]-1-(3-pyridinyl)-1-butanone in the system. MNXR112845 (EC 1.14.14.1, 1.14.14.-), encoded by EGW04815.1 or EGW14145.1 or EGW10678.1 or EGW10673.1 or EGW13565.1 or EGW12818.1 or EGW10675.1 or EGW14815.1 or EGW10677.1 or EGW06424.1 or EGW10676.1 or EGW06426.1 or EGV95893.1 or EGW12817.1 or EGW06420.1 or EGW04178.1. Included by getKEGGModelForOrganism (using HMMs)
- 4-[(Hydroxymethyl)nitrosoamino]-1-(3-pyridinyl)-1-butanone -> Formaldehyde + 4-(Nitrosoamino)-1-(3-pyridinyl)-1-butanone in the system. MNXR112855, no gene assigned. Included by getKEGGModelForOrganism (using HMMs). Spontaneous reaction
- NADPH + Oxygen + H+ + 4-(N-Nitrosomethylamino)-1-(3-pyridyl)-1-butanone -> H2O + NADP+ + 4-Hydroxy-4-(methylnitrosoamino)-1-(3-pyridinyl)-1-butanone in the system. MNXR112847 (EC 1.14.14.1, 1.14.14.-), encoded by EGW04815.1 or EGW02098.1 or EGV99122.1 or EGW14145.1 or EGW12818.1 or EGW06424.1 or EGV96296.1 or EGV93386.1 or EGW06426.1 or EGW12817.1 or EGW06420.1. Included by getKEGGModelForOrganism (using HMMs)
- 4-Hydroxy-4-(methylnitrosoamino)-1-(3-pyridinyl)-1-butanone -> 4-Oxo-1-(3-pyridyl)-1-butanone + N-Nitrosomethanamine in the system. MNXR112857, no gene assigned. Included by getKEGGModelForOrganism (using HMMs). Spontaneous reaction
- NADPH + Oxygen + H+ + 7,12-Dimethylbenz[a]anthracene -> H2O + NADP+ + 7-Hydroxymethyl-12-methylbenz[a]anthracene in the system. MNXR112864 (EC 1.14.14.-), encoded by EGW04815.1 or EGW14145.1 or EGW14144.1 or EGW12818.1 or EGW12122.1 or EGW13195.1 or EGW06426.1 or EGW12120.1 or EGW15275.1. Included by getKEGGModelForOrganism (using HMMs)
- 3'-Phosphoadenylyl sulfate + 7-Hydroxymethyl-12-methylbenz[a]anthracene -> Adenosine 3',5'-bisphosphate + 7-Hydroxymethyl-12-methylbenz[a]anthracene sulfate in the system. 3'-phosphoadenylyl-sulfate:7-hydroxymethyl-12-methylbenz[a]anthracene sulfotransferase (EC 2.8.2.14), encoded by EGV94060.1 or EGW11405.1 or EGW11406.1. Included by getKEGGModelForOrganism (using HMMs)
- NADPH + Oxygen + H+ + 7,12-Dimethylbenz[a]anthracene -> H2O + NADP+ + 7,12-Dimethylbenz[a]anthracene 5,6-oxide in the system. MNXR112865 (EC 1.14.14.1), encoded by EGW02098.1 or EGV93515.1. Included by getKEGGModelForOrganism (using HMMs)
- H2O + 7,12-Dimethylbenz[a]anthracene 5,6-oxide -> trans-5,6-Dihydro-5,6-dihydroxy-7,12-dimethylbenz[a]anthracene in the system. microsomal epoxide hydrolase (EC 3.3.2.9), encoded by EGW07603.1 or EGW07604.1. Included by getKEGGModelForOrganism (using HMMs)

Genes: EGW04815.1, EGW02098.1, EGV99122.1, EGW14145.1, EGW13565.1, EGW14144.1, EGW12818.1, EGW06422.1, EGW03894.1, EGW12122.1, EGV94946.1, EGW02097.1, EGW06424.1, EGW13195.1, EGW03088.1, EGV96296.1, EGV93386.1, EGW06426.1, EGV95893.1, EGW12817.1, EGW12120.1, EGW06420.1, EGW15275.1, EGW04178.1, EGV91940.1, EGW07644.1, EGW12153.1, EGW12154.1, EGW07643.1, EGW06601.1, EGW12155.1, EGW15146.1, EGV93987.1, EGV93988.1, EGW12369.1, EGW12370.1, EGW12782.1, EGW07603.1, EGW07604.1, EGV95094.1, EGV95095.1, EGV95093.1, EGW03981.1, EGV97335.1, EGV95174.1, EGV95175.1, EGW04814.1, EGV95894.1, EGV93515.1, EGW12472.1, EGV95895.1, EGW12186.1, EGW12471.1, EGV97337.1, EGW12364.1, EGW01285.1, EGW01286.1, EGW03289.1, EGW12439.1, EGW15111.1, EGW14413.1, EGW15117.1, EGW03288.1, EGW12012.1, EGW05451.1, EGW13602.1, EGW00191.1, EGW12011.1, EGW05452.1, EGW05453.1, EGW12010.1, EGW06540.1, EGV91482.1, EGV96840.1, EGV96839.1, EGW06281.1, EGW06280.1, EGW06279.1, EGW12588.1, EGW00847.1, EGW00848.1, EGW00852.1, EGW12318.1, EGW00850.1, EGW00854.1, EGW00851.1, EGW02622.1, EGW10678.1, EGW10673.1, EGW10675.1, EGW14815.1, EGW10677.1, EGW10676.1, EGV94060.1, EGW11405.1, EGW11406.1